AGORA2 Streptococcus mutans M21: Histidine metabolism
Organism: Streptococcus mutans M21
15 reactions and 17 genes.

reaction | equation | compartment | EC | gene rule | PMID
ATPPRT: ATP phosphoribosyltransferase | ATP + 5-Phospho-alpha-D-ribose 1-diphosphate => Diphosphate + 1-(5-Phosphoribosyl)-ATP | cytosol | 2.4.2.17 | 857133.3.854_2.peg or 857133.3.855_1.peg | -
PRATPP: phosphoribosyl-ATP pyrophosphatase | H2O + 1-(5-Phosphoribosyl)-ATP => H+ + Diphosphate + 1-(5-Phosphoribosyl)-AMP | cytosol | 3.6.1.31 | 857133.3.864_4.peg | -
PRAMPC: phosphoribosyl-AMP cyclohydrolase | H2O + 1-(5-Phosphoribosyl)-AMP => 1-(5-Phosphoribosyl)-5-[(5-phosphoribosylamino)methylideneamino]imidazole-4-carboxamide | cytosol | 3.5.4.19 | 857133.3.863_5.peg | -
PRMICI: 1-(5-phosphoribosyl)-5-[(5-phosphoribosylamino)methylideneamino)imidazole-4-carboxamide isomerase | 1-(5-Phosphoribosyl)-5-[(5-phosphoribosylamino)methylideneamino]imidazole-4-carboxamide <=> 5-[(5-phospho-1-deoxyribulos-1-ylamino)methylideneamino]-1-(5-phosphoribosyl)imidazole-4-carboxamide | cytosol | 5.3.1.16 | 857133.3.861_6.peg | -
IG3PS: Imidazole-glycerol-3-phosphate synthase | L-glutamine + 5-[(5-phospho-1-deoxyribulos-1-ylamino)methylideneamino]-1-(5-phosphoribosyl)imidazole-4-carboxamide => 5-Amino-1-(5-Phospho-D-ribosyl)imidazole-4-carboxamide + D-erythro-1-(Imidazol-4-yl)glycerol 3-phosphate + L-glutamate + H+ | cytosol | 2.4.2.- | 857133.3.860_7.peg | -
IGPDH: imidazoleglycerol-phosphate dehydratase | D-erythro-1-(Imidazol-4-yl)glycerol 3-phosphate => H2O + 3-(Imidazol-4-yl)-2-oxopropyl phosphate | cytosol | 4.2.1.19 | 857133.3.858_8.peg | -
HSTPTr: Histidinol-phosphate aminotransferase (EC 2.6.1.9) | 2-Oxoglutarate + L-Histidinol phosphate <=> L-glutamate + 3-(Imidazol-4-yl)-2-oxopropyl phosphate | cytosol | 2.6.1.9 | 857133.3.853_9.peg | -
FGLU: formimidoylglutamase | N-Formimidoyl-L-glutamate + H2O + H+ => Formamide + L-glutamate | cytosol | 3.5.3.8 | SMU62_RS00425 | -
HISTP: histidinol-phosphatase | H2O + L-Histidinol phosphate => L-Histidinol + phosphate | cytosol | 3.1.3.15 | 857133.3.1225_11.peg | -
HISTD: histidinol dehydrogenase | H2O + L-Histidinol + 2 NAD+ => 3 H+ + L-histidine + 2 NADH | cytosol | 1.1.1.23 | 857133.3.856_15.peg | -
HISDC: Histidine Decarboxylase | H+ + L-histidine => CO2 + Histamine | cytosol | 4.1.1.22, 4.1.1.28 | SMU62_RS08440 or WP_002283450.1 | -
HISTDOX: L-histidinol:NAD+ oxidoreductase | L-Histidinol + NAD+ <=> H+ + L-Histidinal + NADH | cytosol | - | (SMU62_RS05240 or WP_002269761.1) or (WP_002269761.1 or SMU62_RS05240) | -
HISTLOX: L-histidinal:NAD+ oxidoreductase | H2O + L-Histidinal + NAD+ => 2 H+ + L-histidine + NADH | cytosol | - | (WP_002269761.1 or SMU62_RS05240) or (SMU62_RS05240 or WP_002269761.1) | -
INHINDH: iad[c] amidohydrolase | H2O + Indole-3-acetamide => indole-3-acetate + Ammonium | cytosol | 3.5.1.4 | SMU62_RS01255 | -
NFASPAH: N-Formyl-L-aspartate amidohydrolase | H2O + N-Formyl-L-aspartate <=> L-aspartate + Formate | cytosol | - | SMU62_RS08250 | -

Genes: 857133.3.854_2.peg, 857133.3.855_1.peg, SMU62_RS00425, SMU62_RS08440, WP_002283450.1, 857133.3.856_15.peg, SMU62_RS05240, WP_002269761.1, 857133.3.1225_11.peg, 857133.3.853_9.peg, 857133.3.860_7.peg, 857133.3.858_8.peg, SMU62_RS01255, SMU62_RS08250, 857133.3.863_5.peg, 857133.3.864_4.peg, 857133.3.861_6.peg